A KEGG organism pathway
Organism: Enterobacter sp. 638 (Prokaryotes > Bacteria > Enterobacteria > Enterobacter)
Genes are placed on KEGG's reference pathway by orthology. The organism may not use every step.

Reaction sequence 1 (genes listed for only part of it)
Step 1: D-Glucose 1-phosphate => dTDP-glucose. dTTP + D-Glucose 1-phosphate <=> Diphosphate + dTDP-glucose (R02328, EC 2.7.7.24). Catalysed by glucose-1-phosphate thymidylyltransferase: Ent638_2652.
Step 2: dTDP-glucose => dTDP-4-oxo-6-deoxy-D-glucose. dTDP-glucose <=> dTDP-4-oxo-6-deoxy-D-glucose + H2O (R06513, EC 4.2.1.46). Catalysed by dTDP-glucose 4,6-dehydratase: Ent638_2653.
Step 3: dTDP-4-oxo-6-deoxy-D-glucose <=> dTDP-4-dehydro-beta-L-rhamnose (R06514, EC 5.1.3.13). Catalysed by dTDP-4-dehydrorhamnose 3,5-epimerase: Ent638_2651.
Step 4: dTDP-4-dehydro-beta-L-rhamnose => dTDP-L-rhamnose. Reaction R02777. No gene is listed for this step.

The pathway described above: Polyketide sugar unit biosynthesis - Enterobacter sp. 638
KEGG pathway ent00523
Class: Metabolism > Metabolism of terpenoids and polyketides
